Pseudomonas_E_sp_S36_bc31_testmultiplegenomes (TheMEMOLab/SalmonMicrobialGenomeAtlas_SMGA): Reactions with no subsystem (part 2 of 3)
Organism: an organism or community that the file does not name
348 reactions and 275 genes.

reaction | equation | compartment | EC | gene rule | PMID
Lysophospholipase L1 2 acylglycerophosphotidate n C14 0 periplasm | H2O + 1-tetradecanoyl-sn-glycerol 3-phosphate ⇌ H+ + Glycerol 3-phosphate + Tetradecanoate (n-C14:0) | cytosol | 3.1.1.5 | Pseudomonas_E_sp._S36_bc31__testmultiplegenomes.RAST.CDS.5697 or Pseudomonas_E_sp._S36_bc31__testmultiplegenomes.RAST.CDS.4554 | -
Lysophospholipase L2 2 acylglycerophosphotidate n C14 0 | H2O + 2-tetradecanoyl-sn-glycerol 3-phosphate ⇌ 2 H+ + Glycerol 3-phosphate + Tetradecanoate (n-C14:0) | cytosol | 3.1.1.5 | Pseudomonas_E_sp._S36_bc31__testmultiplegenomes.RAST.CDS.4554 or Pseudomonas_E_sp._S36_bc31__testmultiplegenomes.RAST.CDS.5697 | -
Lysophospholipase L2 2 acylglycerophosphotidate n C16 0 | H2O + 2-hexadecanoyl-sn-glycerol 3-phosphate ⇌ 2 H+ + Glycerol 3-phosphate + Hexadecanoate (n-C16:0) | cytosol | 3.1.1.5 | Pseudomonas_E_sp._S36_bc31__testmultiplegenomes.RAST.CDS.5697 or Pseudomonas_E_sp._S36_bc31__testmultiplegenomes.RAST.CDS.4554 | -
Lysophospholipase L2 2 acylglycerophosphotidate n C16 1 | H2O + 2-hexadec-9-enoyl-sn-glycerol 3-phosphate ⇌ 2 H+ + Glycerol 3-phosphate + Hexadecenoate (n-C16:1) | cytosol | 3.1.1.5 | Pseudomonas_E_sp._S36_bc31__testmultiplegenomes.RAST.CDS.5697 or Pseudomonas_E_sp._S36_bc31__testmultiplegenomes.RAST.CDS.4554 | -
Lysophospholipase L2 2 acylglycerophosphotidate n C18 0 | H2O + 2-octadecanoyl-sn-glycerol 3-phosphate ⇌ 2 H+ + Glycerol 3-phosphate + Octadecanoate (n-C18:0) | cytosol | 3.1.1.5 | Pseudomonas_E_sp._S36_bc31__testmultiplegenomes.RAST.CDS.4554 or Pseudomonas_E_sp._S36_bc31__testmultiplegenomes.RAST.CDS.5697 | -
Lysophospholipase L2 2 acylglycerophosphotidate n C18 1 | H2O + 2-octadec-11-enoyl-sn-glycerol 3-phosphate ⇌ 2 H+ + Glycerol 3-phosphate + Octadecenoate (n-C18:1) | cytosol | 3.1.1.5 | Pseudomonas_E_sp._S36_bc31__testmultiplegenomes.RAST.CDS.4554 or Pseudomonas_E_sp._S36_bc31__testmultiplegenomes.RAST.CDS.5697 | -
Phosphatidylglycerol synthase n C12 0 | Glycerol 3-phosphate + CDP-1,2-didodecanoylglycerol ⇌ CMP + Phosphatidylglycerophosphate (didodecanoyl, n-C12:0) | cytosol | 2.7.8.5 | Pseudomonas_E_sp._S36_bc31__testmultiplegenomes.RAST.CDS.1257 | -
phosphatidylglycerol phosphate phosphatase periplasm n C14 0 | H2O + Phosphatidylglycerophosphate (didodecanoyl, n-C12:0) → H+ + Phosphate + Phosphatidylglycerol (didodecanoyl, n-C12:0) | cytosol | 3.1.3.27 | Pseudomonas_E_sp._S36_bc31__testmultiplegenomes.RAST.CDS.4952 | -
Phosphatidylglycerol synthase n C14 0 | Glycerol 3-phosphate + CDP-1,2-ditetradecanoylglycerol ⇌ CMP + Phosphatidylglycerophosphate (ditetradecanoyl, n-C14:0) | cytosol | 2.7.8.5 | Pseudomonas_E_sp._S36_bc31__testmultiplegenomes.RAST.CDS.1257 | -
phosphatidylglycerol phosphate phosphatase periplasm n C14 0 | H2O + Phosphatidylglycerophosphate (ditetradecanoyl, n-C14:0) → H+ + Phosphate + Phosphatidylglycerol (ditetradecanoyl, n-C14:0) | cytosol | 3.1.3.27 | Pseudomonas_E_sp._S36_bc31__testmultiplegenomes.RAST.CDS.4952 | -
Phosphatidylglycerol synthase n C14 1 | Glycerol 3-phosphate + CDP-1,2-ditetradec-7-enoylglycerol ⇌ CMP + Phosphatidylglycerophosphate (ditetradec-7-enoyl, n-C14:1) | cytosol | 2.7.8.5 | Pseudomonas_E_sp._S36_bc31__testmultiplegenomes.RAST.CDS.1257 | -
phosphatidylglycerol phosphate phosphatase periplasm n C14 1 | H2O + Phosphatidylglycerophosphate (ditetradec-7-enoyl, n-C14:1) → H+ + Phosphate + Phosphatidylglycerol (ditetradec-7-enoyl, n-C14:1) | cytosol | 3.1.3.27 | Pseudomonas_E_sp._S36_bc31__testmultiplegenomes.RAST.CDS.4952 | -
Phosphatidylglycerol synthase n C16 0 | Glycerol 3-phosphate + CDP-1,2-dihexadecanoylglycerol ⇌ CMP + Phosphatidylglycerophosphate (dihexadecanoyl, n-C16:0) | cytosol | 2.7.8.5 | Pseudomonas_E_sp._S36_bc31__testmultiplegenomes.RAST.CDS.1257 | -
phosphatidylglycerol phosphate phosphatase periplasm n C16 0 | H2O + Phosphatidylglycerophosphate (dihexadecanoyl, n-C16:0) → H+ + Phosphate + Phosphatidylglycerol (dihexadecanoyl, n-C16:0) | cytosol | 3.1.3.27 | Pseudomonas_E_sp._S36_bc31__testmultiplegenomes.RAST.CDS.4952 | -
apolipoprotein N acyltransferase phosphatidylglycerol periplasm | Phosphatidylglycerol (dihexadecanoyl, n-C16:0) + alipp ⇌ H+ + 2-Acyl-sn-glycero-3-phosphoglycerol (n-C16:0) + lipp | cytosol | - | Pseudomonas_E_sp._S36_bc31__testmultiplegenomes.RAST.CDS.5011 | -
2 acyl glycerophospho glycerol acyltransferase n C16 0 | ATP + Hexadecanoate (n-C16:0) + 2-Acyl-sn-glycero-3-phosphoglycerol (n-C16:0) → H+ + Diphosphate + AMP + Phosphatidylglycerol (dihexadecanoyl, n-C16:0) | cytosol | 2.3.1.40 | Pseudomonas_E_sp._S36_bc31__testmultiplegenomes.RAST.CDS.2356 | -
Lysophospholipase L2 2 acylglycerophosphoglycerol n C16 0 | H2O + 2-Acyl-sn-glycero-3-phosphoglycerol (n-C16:0) ⇌ H+ + Hexadecanoate (n-C16:0) + Glycerophosphoglycerol | cytosol | 3.1.1.5 | Pseudomonas_E_sp._S36_bc31__testmultiplegenomes.RAST.CDS.5697 or Pseudomonas_E_sp._S36_bc31__testmultiplegenomes.RAST.CDS.4554 | -
Lysophospholipase L1 2 acylglycerophosphoglycerol n C14 0 periplasm | H2O + 1-Acyl-sn-glycero-3-phosphoglycerol (n-C14:0) ⇌ H+ + Tetradecanoate (n-C14:0) + Glycerophosphoglycerol | cytosol | 3.1.1.5 | Pseudomonas_E_sp._S36_bc31__testmultiplegenomes.RAST.CDS.5697 or Pseudomonas_E_sp._S36_bc31__testmultiplegenomes.RAST.CDS.4554 | -
Lysophospholipase L1 2 acylglycerophosphoglycerol n C14 1 periplasm | H2O + 1-Acyl-sn-glycero-3-phosphoglycerol (n-C14:1) ⇌ H+ + Tetradecenoate (n-C14:1) + Glycerophosphoglycerol | cytosol | 3.1.1.5 | Pseudomonas_E_sp._S36_bc31__testmultiplegenomes.RAST.CDS.4554 or Pseudomonas_E_sp._S36_bc31__testmultiplegenomes.RAST.CDS.5697 | -
Lysophospholipase L1 2 acylglycerophosphoglycerol n C16 0 periplasm | H2O + 1-Acyl-sn-glycero-3-phosphoglycerol (n-C16:0) ⇌ H+ + Hexadecanoate (n-C16:0) + Glycerophosphoglycerol | cytosol | 3.1.1.5 | Pseudomonas_E_sp._S36_bc31__testmultiplegenomes.RAST.CDS.4554 or Pseudomonas_E_sp._S36_bc31__testmultiplegenomes.RAST.CDS.5697 | -
Lysophospholipase L1 2 acylglycerophosphoglycerol n C16 1 periplasm | H2O + 1-Acyl-sn-glycero-3-phosphoglycerol (n-C16:1) ⇌ H+ + Hexadecenoate (n-C16:1) + Glycerophosphoglycerol | cytosol | 3.1.1.5 | Pseudomonas_E_sp._S36_bc31__testmultiplegenomes.RAST.CDS.5697 or Pseudomonas_E_sp._S36_bc31__testmultiplegenomes.RAST.CDS.4554 | -
Lysophospholipase L1 2 acylglycerophosphoglycerol n C18 0 periplasm | H2O + 1-Acyl-sn-glycero-3-phosphoglycerol (n-C18:0) ⇌ H+ + Octadecanoate (n-C18:0) + Glycerophosphoglycerol | cytosol | 3.1.1.5 | Pseudomonas_E_sp._S36_bc31__testmultiplegenomes.RAST.CDS.5697 or Pseudomonas_E_sp._S36_bc31__testmultiplegenomes.RAST.CDS.4554 | -
Lysophospholipase L1 2 acylglycerophosphoglycerol n C18 1 periplasm | H2O + 1-Acyl-sn-glycero-3-phosphoglycerol (n-C18:1) ⇌ H+ + Octadecenoate (n-C18:1) + Glycerophosphoglycerol | cytosol | 3.1.1.5 | Pseudomonas_E_sp._S36_bc31__testmultiplegenomes.RAST.CDS.5697 or Pseudomonas_E_sp._S36_bc31__testmultiplegenomes.RAST.CDS.4554 | -
Lysophospholipase L2 2 acylglycerophosphoglycerol n C14 0 | H2O + 2-Acyl-sn-glycero-3-phosphoglycerol (n-C14:0) ⇌ H+ + Tetradecanoate (n-C14:0) + Glycerophosphoglycerol | cytosol | 3.1.1.5 | Pseudomonas_E_sp._S36_bc31__testmultiplegenomes.RAST.CDS.5697 or Pseudomonas_E_sp._S36_bc31__testmultiplegenomes.RAST.CDS.4554 | -
Lysophospholipase L2 2 acylglycerophosphoglycerol n C16 1 | H2O + 2-Acyl-sn-glycero-3-phosphoglycerol (n-C16:1) ⇌ H+ + Hexadecenoate (n-C16:1) + Glycerophosphoglycerol | cytosol | 3.1.1.5 | Pseudomonas_E_sp._S36_bc31__testmultiplegenomes.RAST.CDS.4554 or Pseudomonas_E_sp._S36_bc31__testmultiplegenomes.RAST.CDS.5697 | -
Lysophospholipase L2 2 acylglycerophosphoglycerol n C18 0 | H2O + 2-Acyl-sn-glycero-3-phosphoglycerol (n-C18:0) ⇌ H+ + Octadecanoate (n-C18:0) + Glycerophosphoglycerol | cytosol | 3.1.1.5 | Pseudomonas_E_sp._S36_bc31__testmultiplegenomes.RAST.CDS.5697 or Pseudomonas_E_sp._S36_bc31__testmultiplegenomes.RAST.CDS.4554 | -
Lysophospholipase L2 2 acylglycerophosphoglycerol n C18 1 | H2O + 2-Acyl-sn-glycero-3-phosphoglycerol (n-C18:1) ⇌ H+ + Octadecenoate (n-C18:1) + Glycerophosphoglycerol | cytosol | 3.1.1.5 | Pseudomonas_E_sp._S36_bc31__testmultiplegenomes.RAST.CDS.4554 or Pseudomonas_E_sp._S36_bc31__testmultiplegenomes.RAST.CDS.5697 | -
2 acyl glycerophospho ethanolamine acyltransferase n C18 1 | ATP + Octadecenoate (n-C18:1) + 2-Acyl-sn-glycero-3-phosphoethanolamine (n-C18:1) → H+ + Diphosphate + AMP + Phosphatidylethanolamine (dioctadec-11-enoyl, n-C18:1) | cytosol | 2.3.1.40 | Pseudomonas_E_sp._S36_bc31__testmultiplegenomes.RAST.CDS.2356 | -
2 acyl glycerophospho glycerol acyltransferase n C18 1 | ATP + Octadecenoate (n-C18:1) + 2-Acyl-sn-glycero-3-phosphoglycerol (n-C18:1) → H+ + Diphosphate + AMP + Phosphatidylglycerol (dioctadec-11-enoyl, n-C18:1) | cytosol | 2.3.1.40 | Pseudomonas_E_sp._S36_bc31__testmultiplegenomes.RAST.CDS.2356 | -
Lysophospholipase L2 2 acylglycerophosphoethanolamine n C18 1 | H2O + 2-Acyl-sn-glycero-3-phosphoethanolamine (n-C18:1) ⇌ H+ + Sn-Glycero-3-phosphoethanolamine + Octadecenoate (n-C18:1) | cytosol | 3.1.1.5 | Pseudomonas_E_sp._S36_bc31__testmultiplegenomes.RAST.CDS.5697 or Pseudomonas_E_sp._S36_bc31__testmultiplegenomes.RAST.CDS.4554 | -
Lysophospholipase L1 2 acylglycerophosphoethanolamine n C14 0 periplasm | H2O + 1-Acyl-sn-glycero-3-phosphoethanolamine (n-C14:0) ⇌ H+ + Sn-Glycero-3-phosphoethanolamine + Tetradecanoate (n-C14:0) | cytosol | 3.1.1.5 | Pseudomonas_E_sp._S36_bc31__testmultiplegenomes.RAST.CDS.4554 or Pseudomonas_E_sp._S36_bc31__testmultiplegenomes.RAST.CDS.5697 | -
Lysophospholipase L1 2 acylglycerophosphoethanolamine n C14 1 periplasm | H2O + 1-Acyl-sn-glycero-3-phosphoethanolamine (n-C14:1) ⇌ H+ + Sn-Glycero-3-phosphoethanolamine + Tetradecenoate (n-C14:1) | cytosol | 3.1.1.5 | Pseudomonas_E_sp._S36_bc31__testmultiplegenomes.RAST.CDS.4554 or Pseudomonas_E_sp._S36_bc31__testmultiplegenomes.RAST.CDS.5697 | -
Lysophospholipase L1 2 acylglycerophosphoethanolamine n C16 0 periplasm | H2O + 1-Acyl-sn-glycero-3-phosphoethanolamine (n-C16:0) ⇌ H+ + Hexadecanoate (n-C16:0) + Sn-Glycero-3-phosphoethanolamine | cytosol | 3.1.1.5 | Pseudomonas_E_sp._S36_bc31__testmultiplegenomes.RAST.CDS.5697 or Pseudomonas_E_sp._S36_bc31__testmultiplegenomes.RAST.CDS.4554 | -
Lysophospholipase L1 2 acylglycerophosphoethanolamine n C16 1 periplasm | H2O + 1-Acyl-sn-glycero-3-phosphoethanolamine (n-C16:1) ⇌ H+ + Sn-Glycero-3-phosphoethanolamine + Hexadecenoate (n-C16:1) | cytosol | 3.1.1.5 | Pseudomonas_E_sp._S36_bc31__testmultiplegenomes.RAST.CDS.4554 or Pseudomonas_E_sp._S36_bc31__testmultiplegenomes.RAST.CDS.5697 | -
Lysophospholipase L2 2 acylglycerophosphoethanolamine n C14 0 | H2O + 2-Acyl-sn-glycero-3-phosphoethanolamine (n-C14:0) ⇌ H+ + Sn-Glycero-3-phosphoethanolamine + Tetradecanoate (n-C14:0) | cytosol | 3.1.1.5 | Pseudomonas_E_sp._S36_bc31__testmultiplegenomes.RAST.CDS.5697 or Pseudomonas_E_sp._S36_bc31__testmultiplegenomes.RAST.CDS.4554 | -
Lysophospholipase L2 2 acylglycerophosphoethanolamine n C16 0 | H2O + 2-Acyl-sn-glycero-3-phosphoethanolamine (n-C16:0) ⇌ H+ + Hexadecanoate (n-C16:0) + Sn-Glycero-3-phosphoethanolamine | cytosol | 3.1.1.5 | Pseudomonas_E_sp._S36_bc31__testmultiplegenomes.RAST.CDS.4554 or Pseudomonas_E_sp._S36_bc31__testmultiplegenomes.RAST.CDS.5697 | -
Lysophospholipase L2 2 acylglycerophosphoethanolamine n C16 1 | H2O + 2-Acyl-sn-glycero-3-phosphoethanolamine (n-C16:1) ⇌ H+ + Sn-Glycero-3-phosphoethanolamine + Hexadecenoate (n-C16:1) | cytosol | 3.1.1.5 | Pseudomonas_E_sp._S36_bc31__testmultiplegenomes.RAST.CDS.5697 or Pseudomonas_E_sp._S36_bc31__testmultiplegenomes.RAST.CDS.4554 | -
Lysophospholipase L2 2 acylglycerophosphoethanolamine n C18 0 | H2O + 2-Acyl-sn-glycero-3-phosphoethanolamine (n-C18:0) ⇌ H+ + Sn-Glycero-3-phosphoethanolamine + Octadecanoate (n-C18:0) | cytosol | 3.1.1.5 | Pseudomonas_E_sp._S36_bc31__testmultiplegenomes.RAST.CDS.4554 or Pseudomonas_E_sp._S36_bc31__testmultiplegenomes.RAST.CDS.5697 | -
2 acyl glycerophospho ethanolamine acyltransferase n C18 0 | ATP + Octadecanoate (n-C18:0) + 2-Acyl-sn-glycero-3-phosphoethanolamine (n-C18:0) → H+ + Diphosphate + AMP + Phosphatidylethanolamine (dioctadecanoyl, n-C18:0) | cytosol | 2.3.1.40 | Pseudomonas_E_sp._S36_bc31__testmultiplegenomes.RAST.CDS.2356 | -
2 acyl glycerophospho glycerol acyltransferase n C18 0 | ATP + Octadecanoate (n-C18:0) + 2-Acyl-sn-glycero-3-phosphoglycerol (n-C18:0) → H+ + Diphosphate + AMP + Phosphatidylglycerol (dioctadecanoyl, n-C18:0) | cytosol | 2.3.1.40 | Pseudomonas_E_sp._S36_bc31__testmultiplegenomes.RAST.CDS.2356 | -
stearoyl cardiolipin synthase | 2 Phosphatidylglycerol (dioctadecanoyl, n-C18:0) → Glycerol + Cardiolipin (tetraoctadecanoyl, n-C18:0) | cytosol | - | unknown gene | -
Phospholipase A1 phosphatidate n C18 0 periplasm | H+ + Octadecanoate (n-C18:0) + 2-octadecanoyl-sn-glycerol 3-phosphate → H2O + 1,2-dioctadecanoyl-sn-glycerol 3-phosphate | cytosol | 3.1.1.32 | unknown gene | -
CDP diacylglycerol synthetase n C18 0 | CTP + 1,2-dioctadecanoyl-sn-glycerol 3-phosphate → H+ + Diphosphate + CDP-1,2-dioctadecanoylglycerol | cytosol | 2.7.7.41 | Pseudomonas_E_sp._S36_bc31__testmultiplegenomes.RAST.CDS.2967 | -
Phosphatidylglycerol synthase n C18 0 | Glycerol 3-phosphate + CDP-1,2-dioctadecanoylglycerol ⇌ CMP + Phosphatidylglycerophosphate (dioctadecanoyl, n-C18:0) | cytosol | 2.7.8.5 | Pseudomonas_E_sp._S36_bc31__testmultiplegenomes.RAST.CDS.1257 | -
phosphatidylglycerol phosphate phosphatase periplasm n C18 0 | H2O + Phosphatidylglycerophosphate (dioctadecanoyl, n-C18:0) → H+ + Phosphate + Phosphatidylglycerol (dioctadecanoyl, n-C18:0) | cytosol | 3.1.3.27 | Pseudomonas_E_sp._S36_bc31__testmultiplegenomes.RAST.CDS.4952 | -
Phosphatidylserine syntase n C18 0 | L-Serine + CDP-1,2-dioctadecanoylglycerol → 2 H+ + CMP + Phosphatidylserine (dioctadecanoyl, n-C18:0) | cytosol | 2.7.8.8 | Pseudomonas_E_sp._S36_bc31__testmultiplegenomes.RAST.CDS.1182 or Pseudomonas_E_sp._S36_bc31__testmultiplegenomes.RAST.CDS.5190 | -
Phosphatidylserine decarboxylase n C18 0 | 2 H+ + Phosphatidylserine (dioctadecanoyl, n-C18:0) → CO2 + Phosphatidylethanolamine (dioctadecanoyl, n-C18:0) | cytosol | 4.1.1.65 | Pseudomonas_E_sp._S36_bc31__testmultiplegenomes.RAST.CDS.3607 | -
2 acyl glycerophospho glycerol acyltransferase n C16 1 | ATP + Hexadecenoate (n-C16:1) + 2-Acyl-sn-glycero-3-phosphoglycerol (n-C16:1) → H+ + Diphosphate + AMP + Phosphatidylglycerol (dihexadec-9-enoyl, n-C16:1) | cytosol | 2.3.1.40 | Pseudomonas_E_sp._S36_bc31__testmultiplegenomes.RAST.CDS.2356 | -
fatty acid CoA ligase hexadecenoate peroxisomal | ATP + CoA + Hexadecenoate (n-C16:1) → Diphosphate + AMP + Hexadecenoyl-CoA (n-C16:1CoA) | cytosol | - | Pseudomonas_E_sp._S36_bc31__testmultiplegenomes.RAST.CDS.5698 or Pseudomonas_E_sp._S36_bc31__testmultiplegenomes.RAST.CDS.5968 or Pseudomonas_E_sp._S36_bc31__testmultiplegenomes.RAST.CDS.5699 | -
2 acyl glycerophospho ethanolamine acyltransferase n C16 0 | ATP + Hexadecanoate (n-C16:0) + 2-Acyl-sn-glycero-3-phosphoethanolamine (n-C16:0) → H+ + Diphosphate + AMP + Phosphatidylethanolamine (dihexadecanoyl, n-C16:0) | cytosol | 2.3.1.40 | Pseudomonas_E_sp._S36_bc31__testmultiplegenomes.RAST.CDS.2356 | -
apolipoprotein N acyltransferase phosphatidylethanolamine periplasm | Phosphatidylethanolamine (dihexadecanoyl, n-C16:0) + alipp ⇌ H+ + 2-Acyl-sn-glycero-3-phosphoethanolamine (n-C16:0) + lipp | cytosol | - | Pseudomonas_E_sp._S36_bc31__testmultiplegenomes.RAST.CDS.5011 | -
2 acyl glycerophospho ethanolamine acyltransferase n C14 1 | ATP + Tetradecenoate (n-C14:1) + 2-Acyl-sn-glycero-3-phosphoethanolamine (n-C14:1) → H+ + Diphosphate + AMP + Phosphatidylethanolamine (ditetradec-7-enoyl, n-C14:1) | cytosol | 2.3.1.40 | Pseudomonas_E_sp._S36_bc31__testmultiplegenomes.RAST.CDS.2356 | -
fatty acid CoA ligase octadecenoate | ATP + CoA + Octadecenoate (n-C18:1) → Diphosphate + AMP + Octadecenoyl-CoA (n-C18:1CoA) | cytosol | - | Pseudomonas_E_sp._S36_bc31__testmultiplegenomes.RAST.CDS.5699 or Pseudomonas_E_sp._S36_bc31__testmultiplegenomes.RAST.CDS.5698 or Pseudomonas_E_sp._S36_bc31__testmultiplegenomes.RAST.CDS.5968 | -
Phosphatidylglycerol synthase n C16 1 | Glycerol 3-phosphate + CDP-1,2-dihexadec-9-enoylglycerol ⇌ CMP + Phosphatidylglycerophosphate (dihexadec-9-enoyl, n-C16:1) | cytosol | 2.7.8.5 | Pseudomonas_E_sp._S36_bc31__testmultiplegenomes.RAST.CDS.1257 | -
phosphatidylglycerol phosphate phosphatase periplasm n C16 1 | H2O + Phosphatidylglycerophosphate (dihexadec-9-enoyl, n-C16:1) → H+ + Phosphate + Phosphatidylglycerol (dihexadec-9-enoyl, n-C16:1) | cytosol | 3.1.3.27 | Pseudomonas_E_sp._S36_bc31__testmultiplegenomes.RAST.CDS.4952 | -
glycerol 3 phosphate acyl coa acyltransferase 16 0 | H+ + Glycerol 3-phosphate + Palmitoyl-CoA (n-C16:0CoA) → CoA + 1-hexadecanoyl-sn-glycerol 3-phosphate | cytosol | 2.3.1.15 | Pseudomonas_E_sp._S36_bc31__testmultiplegenomes.RAST.CDS.2990 | -
myristoyl glycerol 3 phosphate O acyltransferase | Glycerol 3-phosphate + Tetradecanoyl-CoA (n-C14:0CoA) → CoA + 1-tetradecanoyl-sn-glycerol 3-phosphate | cytosol | 2.3.1.15 | Pseudomonas_E_sp._S36_bc31__testmultiplegenomes.RAST.CDS.2990 | -
isoheptadecanoyl CDPdiacylglycerol sn glycerol 3 phosphate 3 phosphatidyltransferase | Glycerol 3-phosphate + cdpdihpdecg ⇌ CMP + pgpi17 | cytosol | 2.7.8.5 | Pseudomonas_E_sp._S36_bc31__testmultiplegenomes.RAST.CDS.1257 | -
isoheptadecanoyl Phosphatidylglycerophosphate phosphohydrolase | H2O + pgpi17 → H+ + Phosphate + pgi17 | cytosol | 3.1.3.27 | Pseudomonas_E_sp._S36_bc31__testmultiplegenomes.RAST.CDS.4952 | -
anteisoheptadecanoyl CDPdiacylglycerol sn glycerol 3 phosphate 3 phosphatidyltransferase | Glycerol 3-phosphate + cdpdaihpdecg ⇌ CMP + pgpai17 | cytosol | 2.7.8.5 | Pseudomonas_E_sp._S36_bc31__testmultiplegenomes.RAST.CDS.1257 | -
anteisoheptadecanoyl Phosphatidylglycerophosphate phosphohydrolase | H2O + pgpai17 → H+ + Phosphate + pgai17 | cytosol | 3.1.3.27 | Pseudomonas_E_sp._S36_bc31__testmultiplegenomes.RAST.CDS.4952 | -
isotetradecanoyl CDPdiacylglycerol sn glycerol 3 phosphate 3 phosphatidyltransferase | Glycerol 3-phosphate + cdpditdecg ⇌ CMP + pgpi14 | cytosol | 2.7.8.5 | Pseudomonas_E_sp._S36_bc31__testmultiplegenomes.RAST.CDS.1257 | -
isotetradecanoyl Phosphatidylglycerophosphate phosphohydrolase | H2O + pgpi14 → H+ + Phosphate + pgi14 | cytosol | 3.1.3.27 | Pseudomonas_E_sp._S36_bc31__testmultiplegenomes.RAST.CDS.4952 | -
isopentadecanoyl CDPdiacylglycerol sn glycerol 3 phosphate 3 phosphatidyltransferase | Glycerol 3-phosphate + cdpdipdecg ⇌ CMP + pgpi15 | cytosol | 2.7.8.5 | Pseudomonas_E_sp._S36_bc31__testmultiplegenomes.RAST.CDS.1257 | -
isopentadecanoyl Phosphatidylglycerophosphate phosphohydrolase | H2O + pgpi15 → H+ + Phosphate + pgi15 | cytosol | 3.1.3.27 | Pseudomonas_E_sp._S36_bc31__testmultiplegenomes.RAST.CDS.4952 | -
anteisopentadecanoyl CDPdiacylglycerol sn glycerol 3 phosphate 3 phosphatidyltransferase | Glycerol 3-phosphate + cdpdaipdecg ⇌ CMP + pgpai15 | cytosol | 2.7.8.5 | Pseudomonas_E_sp._S36_bc31__testmultiplegenomes.RAST.CDS.1257 | -
anteisopentadecanoyl Phosphatidylglycerophosphate phosphohydrolase | H2O + pgpai15 → H+ + Phosphate + pgai15 | cytosol | 3.1.3.27 | Pseudomonas_E_sp._S36_bc31__testmultiplegenomes.RAST.CDS.4952 | -
isohexadecanoyl CDPdiacylglycerol sn glycerol 3 phosphate 3 phosphatidyltransferase | Glycerol 3-phosphate + cdpdihdecg ⇌ CMP + pgpi16 | cytosol | 2.7.8.5 | Pseudomonas_E_sp._S36_bc31__testmultiplegenomes.RAST.CDS.1257 | -
isohexadecanoyl Phosphatidylglycerophosphate phosphohydrolase | H2O + pgpi16 → H+ + Phosphate + pgi16 | cytosol | 3.1.3.27 | Pseudomonas_E_sp._S36_bc31__testmultiplegenomes.RAST.CDS.4952 | -
L Serine hydro lyase adding homocysteine | L-Homocysteine + L-Serine ⇌ H2O + L-Cystathionine | cytosol | 4.2.1.22 | Pseudomonas_E_sp._S36_bc31__testmultiplegenomes.RAST.CDS.1659 | -
Cystathionine L homocysteine lyase deaminating | H2O + L-Cystathionine → Ammonium + Pyruvate + L-Homocysteine | cytosol | 4.4.1.8 | Pseudomonas_E_sp._S36_bc31__testmultiplegenomes.RAST.CDS.1009 | -
CTP pyruvate 2 O phosphotransferase | Pyruvate + CTP → H+ + Phosphoenolpyruvate + CDP | cytosol | 2.7.1.40 | Pseudomonas_E_sp._S36_bc31__testmultiplegenomes.RAST.CDS.5587 or Pseudomonas_E_sp._S36_bc31__testmultiplegenomes.RAST.CDS.2450 | -
UTP pyruvate 2 O phosphotransferase | Pyruvate + UTP → H+ + UDP + Phosphoenolpyruvate | cytosol | 2.7.1.40 | Pseudomonas_E_sp._S36_bc31__testmultiplegenomes.RAST.CDS.5587 or Pseudomonas_E_sp._S36_bc31__testmultiplegenomes.RAST.CDS.2450 | -
Phosphatidylserine syntase n C12 0 | L-Serine + CDP-1,2-didodecanoylglycerol → 2 H+ + CMP + Phosphatidylserine (didodecanoyl, n-C12:0) | cytosol | 2.7.8.8 | Pseudomonas_E_sp._S36_bc31__testmultiplegenomes.RAST.CDS.5190 or Pseudomonas_E_sp._S36_bc31__testmultiplegenomes.RAST.CDS.1182 | -
Phosphatidylserine decarboxylase n C12 0 | 2 H+ + Phosphatidylserine (didodecanoyl, n-C12:0) → CO2 + Phosphatidylethanolamine (didodecanoyl, n-C12:0) | cytosol | 4.1.1.65 | Pseudomonas_E_sp._S36_bc31__testmultiplegenomes.RAST.CDS.3607 | -
Phosphatidylserine syntase n C14 0 | L-Serine + CDP-1,2-ditetradecanoylglycerol → 2 H+ + CMP + Phosphatidylserine (ditetradecanoyl, n-C14:0) | cytosol | 2.7.8.8 | Pseudomonas_E_sp._S36_bc31__testmultiplegenomes.RAST.CDS.1182 or Pseudomonas_E_sp._S36_bc31__testmultiplegenomes.RAST.CDS.5190 | -
Phosphatidylserine decarboxylase n C14 0 | 2 H+ + Phosphatidylserine (ditetradecanoyl, n-C14:0) → CO2 + Phosphatidylethanolamine (ditetradecanoyl, n-C14:0) | cytosol | 4.1.1.65 | Pseudomonas_E_sp._S36_bc31__testmultiplegenomes.RAST.CDS.3607 | -
Phosphatidylserine syntase n C14 1 | L-Serine + CDP-1,2-ditetradec-7-enoylglycerol → 2 H+ + CMP + Phosphatidylserine (ditetradec-7-enoyl, n-C14:1) | cytosol | 2.7.8.8 | Pseudomonas_E_sp._S36_bc31__testmultiplegenomes.RAST.CDS.1182 or Pseudomonas_E_sp._S36_bc31__testmultiplegenomes.RAST.CDS.5190 | -
Phosphatidylserine decarboxylase n C14 1 | 2 H+ + Phosphatidylserine (ditetradec-7-enoyl, n-C14:1) → CO2 + Phosphatidylethanolamine (ditetradec-7-enoyl, n-C14:1) | cytosol | 4.1.1.65 | Pseudomonas_E_sp._S36_bc31__testmultiplegenomes.RAST.CDS.3607 | -
Phosphatidylserine syntase n C16 0 | L-Serine + CDP-1,2-dihexadecanoylglycerol → 2 H+ + CMP + Phosphatidylserine (dihexadecanoyl, n-C16:0) | cytosol | 2.7.8.8 | Pseudomonas_E_sp._S36_bc31__testmultiplegenomes.RAST.CDS.1182 or Pseudomonas_E_sp._S36_bc31__testmultiplegenomes.RAST.CDS.5190 | -
Phosphatidylserine decarboxylase n C16 0 | 2 H+ + Phosphatidylserine (dihexadecanoyl, n-C16:0) → CO2 + Phosphatidylethanolamine (dihexadecanoyl, n-C16:0) | cytosol | 4.1.1.65 | Pseudomonas_E_sp._S36_bc31__testmultiplegenomes.RAST.CDS.3607 | -
Phosphatidylserine syntase n C16 1 | L-Serine + CDP-1,2-dihexadec-9-enoylglycerol → 2 H+ + CMP + Phosphatidylserine (dihexadec-9-enoyl, n-C16:1) | cytosol | 2.7.8.8 | Pseudomonas_E_sp._S36_bc31__testmultiplegenomes.RAST.CDS.1182 or Pseudomonas_E_sp._S36_bc31__testmultiplegenomes.RAST.CDS.5190 | -
Phosphatidylserine decarboxylase n C16 1 | 2 H+ + Phosphatidylserine (dihexadec-9-enoyl, n-C16:1) → CO2 + Phosphatidylethanolamine (dihexadec-9enoyl, n-C16:1) | cytosol | 4.1.1.65 | Pseudomonas_E_sp._S36_bc31__testmultiplegenomes.RAST.CDS.3607 | -
isoheptadecanoyl CDPdiacylglycerol serine O phosphatidyltransferase | L-Serine + cdpdihpdecg → 2 H+ + CMP + psi17 | cytosol | 2.7.8.8 | Pseudomonas_E_sp._S36_bc31__testmultiplegenomes.RAST.CDS.5190 or Pseudomonas_E_sp._S36_bc31__testmultiplegenomes.RAST.CDS.1182 | -
isoheptadecanoyl phosphatidylserine decarboxylase | 2 H+ + psi17 → CO2 + pei17 | cytosol | 4.1.1.65 | Pseudomonas_E_sp._S36_bc31__testmultiplegenomes.RAST.CDS.3607 | -
anteisoheptadecanoyl CDPdiacylglycerol serine O phosphatidyltransferase | L-Serine + cdpdaihpdecg → 2 H+ + CMP + psai17 | cytosol | 2.7.8.8 | Pseudomonas_E_sp._S36_bc31__testmultiplegenomes.RAST.CDS.5190 or Pseudomonas_E_sp._S36_bc31__testmultiplegenomes.RAST.CDS.1182 | -
anteisoheptadecanoyl phosphatidylserine decarboxylase | 2 H+ + psai17 → CO2 + peai17 | cytosol | 4.1.1.65 | Pseudomonas_E_sp._S36_bc31__testmultiplegenomes.RAST.CDS.3607 | -
isotetradecanoyl CDPdiacylglycerol serine O phosphatidyltransferase | L-Serine + cdpditdecg → 2 H+ + CMP + psi14 | cytosol | 2.7.8.8 | Pseudomonas_E_sp._S36_bc31__testmultiplegenomes.RAST.CDS.1182 or Pseudomonas_E_sp._S36_bc31__testmultiplegenomes.RAST.CDS.5190 | -
isotetradecanoyl phosphatidylserine decarboxylase | 2 H+ + psi14 → CO2 + pei14 | cytosol | 4.1.1.65 | Pseudomonas_E_sp._S36_bc31__testmultiplegenomes.RAST.CDS.3607 | -
isopentadecanoyl CDPdiacylglycerol serine O phosphatidyltransferase | L-Serine + cdpdipdecg → 2 H+ + CMP + psi15 | cytosol | 2.7.8.8 | Pseudomonas_E_sp._S36_bc31__testmultiplegenomes.RAST.CDS.1182 or Pseudomonas_E_sp._S36_bc31__testmultiplegenomes.RAST.CDS.5190 | -
isopentadecanoyl phosphatidylserine decarboxylase | 2 H+ + psi15 → CO2 + pei15 | cytosol | 4.1.1.65 | Pseudomonas_E_sp._S36_bc31__testmultiplegenomes.RAST.CDS.3607 | -
anteisopentadecanoyl CDPdiacylglycerol serine O phosphatidyltransferase | L-Serine + cdpdaipdecg → 2 H+ + CMP + psai15 | cytosol | 2.7.8.8 | Pseudomonas_E_sp._S36_bc31__testmultiplegenomes.RAST.CDS.5190 or Pseudomonas_E_sp._S36_bc31__testmultiplegenomes.RAST.CDS.1182 | -
anteisopentadecanoyl phosphatidylserine decarboxylase | 2 H+ + psai15 → CO2 + peai15 | cytosol | 4.1.1.65 | Pseudomonas_E_sp._S36_bc31__testmultiplegenomes.RAST.CDS.3607 | -
isohexadecanoyl CDPdiacylglycerol serine O phosphatidyltransferase | L-Serine + cdpdihdecg → 2 H+ + CMP + psi16 | cytosol | 2.7.8.8 | Pseudomonas_E_sp._S36_bc31__testmultiplegenomes.RAST.CDS.5190 or Pseudomonas_E_sp._S36_bc31__testmultiplegenomes.RAST.CDS.1182 | -
isohexadecanoyl phosphatidylserine decarboxylase | 2 H+ + psi16 → CO2 + pei16 | cytosol | 4.1.1.65 | Pseudomonas_E_sp._S36_bc31__testmultiplegenomes.RAST.CDS.3607 | -
CDP diacylglycerol synthetase n C14 0 | CTP + 1,2-ditetradecanoyl-sn-glycerol 3-phosphate → H+ + Diphosphate + CDP-1,2-ditetradecanoylglycerol | cytosol | 2.7.7.41 | Pseudomonas_E_sp._S36_bc31__testmultiplegenomes.RAST.CDS.2967 | -
myristoyl CoA hydrolase | H2O + Tetradecanoyl-CoA (n-C14:0CoA) → H+ + CoA + Tetradecanoate (n-C14:0) | cytosol | 3.1.2.2 | Pseudomonas_E_sp._S36_bc31__testmultiplegenomes.RAST.CDS.5050 | -
RXN0 6973c | O2 + Taurine + Reduced FMN → H2O + H+ + FMN + Sulfite + Aminoacetaldehyde | cytosol | 1.14.14.5 | Pseudomonas_E_sp._S36_bc31__testmultiplegenomes.RAST.CDS.2398 or Pseudomonas_E_sp._S36_bc31__testmultiplegenomes.RAST.CDS.4536 | -
aldehyde dehydrogenase aminoacetaldehyde NAD | H2O + NAD+ + Aminoacetaldehyde → 2 H+ + NADH + Glycine | cytosol | - | Pseudomonas_E_sp._S36_bc31__testmultiplegenomes.RAST.CDS.5036 or Pseudomonas_E_sp._S36_bc31__testmultiplegenomes.RAST.CDS.2082 or Pseudomonas_E_sp._S36_bc31__testmultiplegenomes.RAST.CDS.1631 or Pseudomonas_E_sp._S36_bc31__testmultiplegenomes.RAST.CDS.4410 or Pseudomonas_E_sp._S36_bc31__testmultiplegenomes.RAST.CDS.2373 or Pseudomonas_E_sp._S36_bc31__testmultiplegenomes.RAST.CDS.4603 or Pseudomonas_E_sp._S36_bc31__testmultiplegenomes.RAST.CDS.4976 | -
methionyl aminopeptidase | H2O + L glycinylglutamate ⇌ L-Glutamate + Glycine | cytosol | - | (Pseudomonas_E_sp._S36_bc31__testmultiplegenomes.RAST.CDS.1646 or Pseudomonas_E_sp._S36_bc31__testmultiplegenomes.RAST.CDS.2973) or Pseudomonas_E_sp._S36_bc31__testmultiplegenomes.RAST.CDS.4390 or Pseudomonas_E_sp._S36_bc31__testmultiplegenomes.RAST.CDS.681 or Pseudomonas_E_sp._S36_bc31__testmultiplegenomes.RAST.CDS.3089 | -
10 Formyltetrahydrofolate L glutamate ligase ADP forming | ATP + L-Glutamate + 10-Formyltetrahydrofolate → H+ + ADP + Phosphate + 10-Formyltetrahydrofolyl L-glutamate | cytosol | 6.3.2.12, 6.3.2.17 | Pseudomonas_E_sp._S36_bc31__testmultiplegenomes.RAST.CDS.2105 and Pseudomonas_E_sp._S36_bc31__testmultiplegenomes.RAST.CDS.2105 | -
gamma glutamyltranspeptidase family protein | H+ + L-Glutamate + L-3-Cyanoalanine → H2O + CO2 + Gamma-Glutamyl-3-aminopropiononitrile | cytosol | 2.3.2.2 | Pseudomonas_E_sp._S36_bc31__testmultiplegenomes.RAST.CDS.480 or Pseudomonas_E_sp._S36_bc31__testmultiplegenomes.RAST.CDS.1106 or Pseudomonas_E_sp._S36_bc31__testmultiplegenomes.RAST.CDS.5214 | -
methionyl aminopeptidase | H2O + alaglu ⇌ L-Glutamate + L-Alanine | cytosol | - | (Pseudomonas_E_sp._S36_bc31__testmultiplegenomes.RAST.CDS.2973 or Pseudomonas_E_sp._S36_bc31__testmultiplegenomes.RAST.CDS.1646) or Pseudomonas_E_sp._S36_bc31__testmultiplegenomes.RAST.CDS.4390 or Pseudomonas_E_sp._S36_bc31__testmultiplegenomes.RAST.CDS.681 or Pseudomonas_E_sp._S36_bc31__testmultiplegenomes.RAST.CDS.3089 | -
RXN0 6975c | H2O + alaasp ⇌ L-Alanine + L-Aspartate | cytosol | 3.4.13.18 | (Pseudomonas_E_sp._S36_bc31__testmultiplegenomes.RAST.CDS.1646 or Pseudomonas_E_sp._S36_bc31__testmultiplegenomes.RAST.CDS.2973) or Pseudomonas_E_sp._S36_bc31__testmultiplegenomes.RAST.CDS.4390 or Pseudomonas_E_sp._S36_bc31__testmultiplegenomes.RAST.CDS.681 or Pseudomonas_E_sp._S36_bc31__testmultiplegenomes.RAST.CDS.3089 | -
methionyl aminopeptidase | H2O + H+ + metala ⇌ L-Methionine + L-Alanine | cytosol | - | (Pseudomonas_E_sp._S36_bc31__testmultiplegenomes.RAST.CDS.1646 or Pseudomonas_E_sp._S36_bc31__testmultiplegenomes.RAST.CDS.2973) or Pseudomonas_E_sp._S36_bc31__testmultiplegenomes.RAST.CDS.4390 or Pseudomonas_E_sp._S36_bc31__testmultiplegenomes.RAST.CDS.681 or Pseudomonas_E_sp._S36_bc31__testmultiplegenomes.RAST.CDS.3089 | -
RXN0 6976c | H2O + alagln ⇌ L-Glutamine + L-Alanine | cytosol | 3.4.13.18 | (Pseudomonas_E_sp._S36_bc31__testmultiplegenomes.RAST.CDS.1646 or Pseudomonas_E_sp._S36_bc31__testmultiplegenomes.RAST.CDS.2973) or Pseudomonas_E_sp._S36_bc31__testmultiplegenomes.RAST.CDS.4390 or Pseudomonas_E_sp._S36_bc31__testmultiplegenomes.RAST.CDS.681 or Pseudomonas_E_sp._S36_bc31__testmultiplegenomes.RAST.CDS.3089 | -
RXN0 6977c | H2O + L-alanylglycine ⇌ L-Alanine + Glycine | cytosol | 3.4.13.18 | (Pseudomonas_E_sp._S36_bc31__testmultiplegenomes.RAST.CDS.2973 or Pseudomonas_E_sp._S36_bc31__testmultiplegenomes.RAST.CDS.1646) or Pseudomonas_E_sp._S36_bc31__testmultiplegenomes.RAST.CDS.4390 or Pseudomonas_E_sp._S36_bc31__testmultiplegenomes.RAST.CDS.681 or Pseudomonas_E_sp._S36_bc31__testmultiplegenomes.RAST.CDS.3089 | -
RXN0 6978c | H2O + L alaninylhistidine ⇌ L-Alanine + L-Histidine | cytosol | 3.4.13.18 | (Pseudomonas_E_sp._S36_bc31__testmultiplegenomes.RAST.CDS.1646 or Pseudomonas_E_sp._S36_bc31__testmultiplegenomes.RAST.CDS.2973) or Pseudomonas_E_sp._S36_bc31__testmultiplegenomes.RAST.CDS.4390 or Pseudomonas_E_sp._S36_bc31__testmultiplegenomes.RAST.CDS.681 or Pseudomonas_E_sp._S36_bc31__testmultiplegenomes.RAST.CDS.3089 | -
methionyl aminopeptidase | H2O + L alaninylthreonine ⇌ L-Alanine + L-Threonine | cytosol | - | (Pseudomonas_E_sp._S36_bc31__testmultiplegenomes.RAST.CDS.2973 or Pseudomonas_E_sp._S36_bc31__testmultiplegenomes.RAST.CDS.1646) or Pseudomonas_E_sp._S36_bc31__testmultiplegenomes.RAST.CDS.4390 or Pseudomonas_E_sp._S36_bc31__testmultiplegenomes.RAST.CDS.681 or Pseudomonas_E_sp._S36_bc31__testmultiplegenomes.RAST.CDS.3089 | -
RXN0 6974c | H2O + L Glycinylmethionine ⇌ L-Methionine + Glycine | cytosol | 3.4.13.18 | (Pseudomonas_E_sp._S36_bc31__testmultiplegenomes.RAST.CDS.1646 or Pseudomonas_E_sp._S36_bc31__testmultiplegenomes.RAST.CDS.2973) or Pseudomonas_E_sp._S36_bc31__testmultiplegenomes.RAST.CDS.4390 or Pseudomonas_E_sp._S36_bc31__testmultiplegenomes.RAST.CDS.681 or Pseudomonas_E_sp._S36_bc31__testmultiplegenomes.RAST.CDS.3089 | -
RXN0 6987c | H2O + glyasp ⇌ L-Aspartate + Glycine | cytosol | 3.4.13.18 | (Pseudomonas_E_sp._S36_bc31__testmultiplegenomes.RAST.CDS.1646 or Pseudomonas_E_sp._S36_bc31__testmultiplegenomes.RAST.CDS.2973) or Pseudomonas_E_sp._S36_bc31__testmultiplegenomes.RAST.CDS.4390 or Pseudomonas_E_sp._S36_bc31__testmultiplegenomes.RAST.CDS.681 or Pseudomonas_E_sp._S36_bc31__testmultiplegenomes.RAST.CDS.3089 | -
methionyl aminopeptidase | H2O + glyasn ⇌ Glycine + L-Asparagine | cytosol | - | (Pseudomonas_E_sp._S36_bc31__testmultiplegenomes.RAST.CDS.1646 or Pseudomonas_E_sp._S36_bc31__testmultiplegenomes.RAST.CDS.2973) or Pseudomonas_E_sp._S36_bc31__testmultiplegenomes.RAST.CDS.4390 or Pseudomonas_E_sp._S36_bc31__testmultiplegenomes.RAST.CDS.681 or Pseudomonas_E_sp._S36_bc31__testmultiplegenomes.RAST.CDS.3089 | -
RXN0 6983c | H2O + L glycinylglutamine ⇌ L-Glutamine + Glycine | cytosol | 3.4.13.18 | (Pseudomonas_E_sp._S36_bc31__testmultiplegenomes.RAST.CDS.1646 or Pseudomonas_E_sp._S36_bc31__testmultiplegenomes.RAST.CDS.2973) or Pseudomonas_E_sp._S36_bc31__testmultiplegenomes.RAST.CDS.4390 or Pseudomonas_E_sp._S36_bc31__testmultiplegenomes.RAST.CDS.681 or Pseudomonas_E_sp._S36_bc31__testmultiplegenomes.RAST.CDS.3089 | -
Gly Cys aminopeptidase | H2O + glycys ⇌ Glycine + L-Cysteine | cytosol | 3.4.11.2 | (Pseudomonas_E_sp._S36_bc31__testmultiplegenomes.RAST.CDS.2973 or Pseudomonas_E_sp._S36_bc31__testmultiplegenomes.RAST.CDS.1646) or Pseudomonas_E_sp._S36_bc31__testmultiplegenomes.RAST.CDS.4390 or Pseudomonas_E_sp._S36_bc31__testmultiplegenomes.RAST.CDS.681 or Pseudomonas_E_sp._S36_bc31__testmultiplegenomes.RAST.CDS.3089 | -
Gly Leu aminopeptidase | H2O + Glycylleucine ⇌ Glycine + L-Leucine | cytosol | 3.4.11.2 | (Pseudomonas_E_sp._S36_bc31__testmultiplegenomes.RAST.CDS.1646 or Pseudomonas_E_sp._S36_bc31__testmultiplegenomes.RAST.CDS.2973) or Pseudomonas_E_sp._S36_bc31__testmultiplegenomes.RAST.CDS.4390 or Pseudomonas_E_sp._S36_bc31__testmultiplegenomes.RAST.CDS.681 or Pseudomonas_E_sp._S36_bc31__testmultiplegenomes.RAST.CDS.3089 | -
Gly Phe aminopeptidase | H2O + Glycylphenylalanine ⇌ Glycine + L-Phenylalanine | cytosol | 3.4.11.2 | (Pseudomonas_E_sp._S36_bc31__testmultiplegenomes.RAST.CDS.2973 or Pseudomonas_E_sp._S36_bc31__testmultiplegenomes.RAST.CDS.1646) or Pseudomonas_E_sp._S36_bc31__testmultiplegenomes.RAST.CDS.4390 or Pseudomonas_E_sp._S36_bc31__testmultiplegenomes.RAST.CDS.681 or Pseudomonas_E_sp._S36_bc31__testmultiplegenomes.RAST.CDS.3089 | -
Gly Try aminopeptidase | H2O + glytyr ⇌ Glycine + L-Tyrosine | cytosol | 3.4.11.2 | (Pseudomonas_E_sp._S36_bc31__testmultiplegenomes.RAST.CDS.1646 or Pseudomonas_E_sp._S36_bc31__testmultiplegenomes.RAST.CDS.2973) or Pseudomonas_E_sp._S36_bc31__testmultiplegenomes.RAST.CDS.4390 or Pseudomonas_E_sp._S36_bc31__testmultiplegenomes.RAST.CDS.681 or Pseudomonas_E_sp._S36_bc31__testmultiplegenomes.RAST.CDS.3089 | -